Path2Models BMID000000141758: Thiamine metabolism
Organism: Bradyrhizobium sp. (strain BTAi1 / ATCC BAA-1182)
11 reactions and 16 genes.
The model assigns no subsystems; reactions are grouped by the KEGG pathway of their KEGG reaction, so a group may be only a fragment of its pathway. Arrows are two-way because the pipeline did not curate directions.

1. glycine oxidase (MNXR17317_i), EC 1.4.3.19
   2-iminoacetate <-> glycine  (intracellular)
   Genes: BBta_6222

2. L-cysteine:[ThiI] sulfurtransferase (MNXR48815_i), EC 2.8.1.7
   L-cysteine zwitterion + [Enzyme]-cysteine <-> L-alanine zwitterion + [Enzyme]-S-sulfanylcysteine  (intracellular)
   Genes: BBta_3965 or BBta_3969 or BBta_5907 or BBta_5928

3. ATP:4-amino-2-methyl-5-phosphomethylpyrimidine phosphotransferase (MNXR55840_i), EC 2.7.4.7
   2-Methyl-4-amino-5-hydroxymethylpyrimidine diphosphate + ADP <-> ATP + 4-amino-2-methyl-5-phosphonatomethylpyrimidine(2-)  (intracellular)
   Genes: BBta_5600 or MetaCyc_GJBR_5356_MONOMER

4. ATP:4-amino-5-hydroxymethyl-2-methylpyrimidine 5-phosphotransferase (MNXR2985_i), EC 2.7.1.49
   H(+) + ADP + 4-amino-2-methyl-5-phosphonatomethylpyrimidine(2-) <-> ATP + 4-amino-5-hydroxymethyl-2-methylpyrimidine  (intracellular)
   Genes: BBta_5600 or MetaCyc_GJBR_5356_MONOMER

5. R03472 (MNXR15334_i)
   4-amino-5-hydroxymethyl-2-methylpyrimidine <-> 5-amino-1-(5-phosphonato-D-ribosyl)imidazol-3-ium  (intracellular)
   Genes: BBta_6226

6. 2-methyl-4-amino-5-hydroxymethylpyrimidine-diphosphate:4-methyl-5-(2-phosphoethyl)-thiazole 2-methyl-4-aminopyridine-5-methenyltransferase (MNXR55960_i), EC 2.5.1.3
   H(+) + 2-Methyl-4-amino-5-hydroxymethylpyrimidine diphosphate + 4-methyl-5-(2-phosphonatooxyethyl)thiazole(2-) <-> diphosphate(3-) + thiamine(1+) monophosphate(2-)  (intracellular)
   Genes: BBta_6225 or BBta_6930 or MetaCyc_GJBR_5967_MONOMER or MetaCyc_GJBR_6648_MONOMER

7. ATP:thiamin-phosphate phosphotransferase (MNXR55959_i), EC 2.7.4.16
   ATP + thiamine(1+) monophosphate(2-) <-> ADP + Thiamine diphosphate  (intracellular)
   Genes: BBta_4643 or MetaCyc_GJBR_4439_MONOMER

8. Thiamin diphosphate phosphohydrolase (MNXR55934_i), EC 3.6.1.15
   H2O + Thiamine diphosphate <-> H(+) + thiamine(1+) monophosphate(2-) + phosphate  (intracellular)
   Genes: BBta_4643

9. 1-Deoxy-D-xylulose-5-phosphate pyruvate-lyase (carboxylating) (MNXR1819_i), EC 2.2.1.7
   H(+) + pyruvate + D-glyceraldehyde 3-phosphate <-> CO(2) + 1-deoxy-D-xylulose 5-phosphate(2-)  (intracellular)
   Genes: BBta_2479 or MetaCyc_GJBR_2371_MONOMER

10. 2-(2-carboxy-4-methylthiazol-5-yl)ethyl phosphate isomerase (MNXR19154_i), EC 5.3.99.10
   2-(2-carboxy-4-methylthiazol-5-yl)ethyl phosphate <-> (R,Z)- 2-(2-carboxy-4-methylthiazol-5(2H)-ylidene)ethyl phosphate  (intracellular)
   Genes: MetaCyc_GJBR_5967_MONOMER

11. ATP:4-methyl-5-(2-hydroxyethyl)-thiazole 2-phosphotransferase (MNXR2946_i), EC 2.7.1.50
   H(+) + ADP + 4-methyl-5-(2-phosphonatooxyethyl)thiazole(2-) <-> ATP + 5-(2-hydroxyethyl)-4-methylthiazole  (intracellular)
   Genes: MetaCyc_GJBR_5967_MONOMER

Genes: BBta_4643, MetaCyc_GJBR_4439_MONOMER, BBta_6222, BBta_3965, BBta_3969, BBta_5907, BBta_5928, BBta_6226, BBta_5600, MetaCyc_GJBR_5356_MONOMER, BBta_6225, BBta_6930, MetaCyc_GJBR_5967_MONOMER, MetaCyc_GJBR_6648_MONOMER, BBta_2479, MetaCyc_GJBR_2371_MONOMER